Cysteine and methionine metabolism in Clostridium tertium (metagenomic species pangenome msp_1046)
Subsystem of Gut microbiome atlas model msp_1046, a genome-scale metabolic model of Clostridium tertium (metagenomic species pangenome msp_1046). It holds 33 reactions.
The model file names no subsystems; reactions are grouped by the subsystem or pathway that their identifiers have in BiGG, VMH, KEGG or MetaCyc, so a group may be only a fragment of its pathway.

1. serine O-acetyltransferase (rxn00423), EC 2.3.1.30
   Acetyl-CoA + L-Serine → CoA + O-Acetyl-L-serine  (cytosol)

2. O3-Acetyl-L-serine acetate-lyase (adding hydrogen sulfide) (rxn00649), EC 2.5.1.47, 2.5.1.65, 4.2.99.8
   H2S + O-Acetyl-L-serine → Acetate + H+ + L-Cysteine  (cytosol)

3. O-Acetyl-L-homoserine succinate-lyase (adding cysteine) (rxn02302), EC 2.5.1.49, 4.2.99.9
   L-Cysteine + O-Acetyl-L-homoserine ⇌ Acetate + Cystathionine  (cytosol)

4. L-Cysteine L-homocysteine-lyase (deaminating) (rxn00566), EC 4.1.99.1, 4.4.1.1, 4.4.1.8
   H2O + L-Cysteine → NH3 + Pyruvate + H2S  (cytosol)

5. L-Cystine Lysteine-lyase (deaminating) (rxn01735), EC 4.4.1.1, 4.4.1.8
   H2O + L-Cystine ⇌ NH3 + Pyruvate + Thiocysteine  (cytosol)

6. O-Acetyl-L-homoserine acetate-lyase (adding methanethiol) (rxn00952), EC 2.5.1.49, 4.2.99.8, 4.2.99.10
   H2S + O-Acetyl-L-homoserine → Acetate + H+ + Homocysteine  (cytosol)

7. 5-Methyltetrahydrofolate:L-homocysteine S-methyltransferase (rxn00693), EC 2.1.1.13, 2.1.1.14
   5-Methyltetrahydrofolate + Homocysteine → L-Methionine + Tetrahydrofolate  (cytosol)

8. ATP:L-methione S-adenosyltransferase (rxn00126), EC 2.5.1.6
   H2O + ATP + L-Methionine ⇌ Phosphate + PPi + S-Adenosyl-L-methionine  (cytosol)

9. S-Adenosyl-L-methionine carboxy-lyase (rxn00127), EC 4.1.1.50
   S-Adenosyl-L-methionine + H+ → CO2 + S-Adenosylmethioninamine  (cytosol)

10. S-Adenosylmethioninamine:putrescine 3-aminopropyltransferase (rxn01406), EC 2.5.1.16
   Putrescine + S-Adenosylmethioninamine → H+ + 5-Methylthioadenosine + Spermidine  (cytosol)

11. Methylthioadenosine methylthioribohydrolase (rxn01021), EC 3.2.2.16, 3.2.2.9
   H2O + 5-Methylthioadenosine ⇌ Adenine + 5-Methylthio-D-ribose  (cytosol)

12. S-Adenosyl-L-homocysteine homocysteinylribohydrolase (rxn00143), EC 3.2.2.9
   H2O + S-Adenosyl-homocysteine ⇌ Adenine + S-Ribosylhomocysteine  (cytosol)

13. 5'-Methylthioadenosine:orthophosphate (rxn01022), EC 2.4.2.28
   Phosphate + H+ + 5-Methylthioadenosine ⇌ Adenine + methylthioribose-1-phosphate  (cytosol)

14. 5-Methylthio-5-deoxy-D-ribose-1-phosphate ketol-isomerase (rxn03057), EC 5.3.1.23
   methylthioribose-1-phosphate ⇌ methylthioribulose-1-phosphate  (cytosol)

15. S-Methyl-5-thio-D-ribulose-1-phosphate hydro-lyase (rxn05104), EC 4.2.1.109
   methylthioribulose-1-phosphate → H2O + 2,3-diketo5-methylthio-1-phosphopentane  (cytosol)

16. S-Adenosylmethioninamine:putrescine 3-aminopropyltransferase (rxn02061), EC 2.5.1.16, 2.5.1.22
   Spermidine + S-Adenosylmethioninamine → H+ + 5-Methylthioadenosine + Spermine  (cytosol)

17. S-Adenosyl-L-methionine:DNA (cytosine-5-)-methyltransferase (rxn06799), EC 2.1.1.37
   S-Adenosyl-L-methionine + DNA cytosine → S-Adenosyl-homocysteine + H+ + DNA 5-methylcytosine  (cytosol)

18. 2-keto-4-methylthiobutyrate transamination (rxn05108), EC 2.6.1.5, 2.6.1.57
   L-Glutamate + 4-methylthio 2-oxobutyrate ⇌ 2-Oxoglutarate + L-Methionine  (cytosol)

19. L-Cysteine:2-oxoglutarate aminotransferase (rxn00647), EC 2.6.1.3, 2.6.1.1
   2-Oxoglutarate + L-Cysteine ⇌ L-Glutamate + Mercaptopyruvate  (cytosol)

20. L-Cysteate:2-oxoglutarate aminotransferase (rxn01757), EC 2.6.1.1
   2-Oxoglutarate + L-Cysteate ⇌ L-Glutamate + 3-Sulfopyruvate  (cytosol)

21. 3-Sulfino-L-alanine:2-oxoglutarate aminotransferase (rxn01906), EC 2.6.1.1
   L-Glutamate + 3-Sulfinopyruvate → 2-Oxoglutarate + 3-Sulfinoalanine  (cytosol)

22. 3-Sulfino-L-alanine 4-carboxy-lyase (rxn00624), EC 4.1.1.12
   H+ + 3-Sulfinoalanine ⇌ L-Alanine + Sulfur dioxide  (cytosol)

23. 3-Mercaptolactate:NAD+ oxidoreductase (rxn02228), EC 1.1.1.27
   NADH + H+ + Mercaptopyruvate → NAD + 3-Mercaptolactate  (cytosol)

24. 5-Methyltetrahydropteroyltri-L-glutamate:L-homocysteine (rxn03052), EC 2.1.1.14
   5-Methyltetrahydropteroyltri-L-glutamate + Homocysteine → L-Methionine + Tetrahydropteroyltri-L-glutamate  (cytosol)

25. O-Succinyl-L-homoserine succinate-lyase (adding cysteine) (rxn05957), EC 2.5.1.48, 4.2.99.9, 2.5.1.-
   H2S + O-Succinyl-L-homoserine → Succinate + H+ + Homocysteine  (cytosol)

26. L-Cysteine:oxygen oxidoreductase (rxn00645), EC 1.13.11.20
   O2 + L-Cysteine → H+ + 3-Sulfinoalanine  (cytosol)

27. L-Serine hydro-lyase (deaminating) (rxn00426), EC 4.3.1.17
   L-Serine ⇌ H2O + Dehydroalanine  (cytosol)

28. Acetyl-CoA:L-homoserine O-acetyltransferase (rxn01303), EC 2.3.1.31
   Acetyl-CoA + L-Homoserine → CoA + O-Acetyl-L-homoserine  (cytosol)

29. O-Acetyl-L-homoserine acetate-lyase (adding methanethiol) (rxn06078), EC 2.5.1.49
   H2S2O3 + O-Acetyl-L-homoserine + trdrd → Acetate + Sulfite + Homocysteine + trdox  (cytosol)

30. Succinyl-CoA:L-homoserine O-succinyltransferase (rxn01304), EC 2.3.1.46
   Succinyl-CoA + L-Homoserine → CoA + O-Succinyl-L-homoserine  (cytosol)

31. O-Succinyl-L-homoserine succinate-lyase (adding cysteine) (rxn00740), EC 2.5.1.48, 4.2.99.9
   H2O + O-Succinyl-L-homoserine → NH3 + Succinate + H+ + 2-Oxobutyrate  (cytosol)

32. L-methionine:oxidized-thioredoxin S-oxidoreductase (rxn06077), EC 1.8.4.13, 1.8.4.14
   L-Methionine S-oxide + trdrd → H2O + L-Methionine + trdox  (cytosol)

33. L-cysteate bisulfite-lyase (deaminating) (rxn07450), EC 4.4.1.25
   H2O + L-Cysteate → NH3 + Pyruvate + Sulfite  (cytosol)